One subsystem of 36834.9 (emmamglass/ProbioticsAndWomensHealth), a genome-scale metabolic model of Clostridium celatum: 14 reactions and 21 genes.
The model file names no subsystems; reactions are grouped by the subsystem or pathway that their identifiers have in BiGG, VMH, KEGG or MetaCyc, so a group may be only a fragment of its pathway.
Gene identifiers with a prefix, such as cchv:BTM20_07245, appear to be sequence matches in KEGG and can belong to other species.

1. L-Fucose Aldose-Ketose-Isomerase, EC 5.3.1.25, 5.3.1.3
   L-Fucose <=> L-Fuculose  (cytosol)
   Genes: cchv:BTM20_07245

2. ATP:L-rhamnulose 1-phosphotransferase, EC 2.7.1.5
   L-Rhamnulose + ATP <=> L-Rhamnulose 1-phosphate + ADP + H+  (cytosol)
   Genes: cchv:BTM20_07250

3. Mannose-1-Phosphate Guanylyltransferase, EC 2.7.7.13
   D-Mannose1-phosphate + GTP => GDP-mannose + PPi  (cytosol)
   Genes: csep:CP523_09530 or ful:C4N20_04100

4. L-Fuculose-1-Phosphate Lactaldehyde-Lyase, EC 4.1.2.17
   L-Fuculose1-phosphate <=> L-Lactaldehyde + Glycerone-phosphate  (cytosol)
   Genes: cchv:BTM20_07260 or rpne:NCTC8284_00979

5. D-Fructose 1-phosphate D-glyceraldehyde-3-phosphate-lyase, EC 4.1.2.13
   D-fructose-1-phosphate <=> Glycerone-phosphate + D-Glyceraldehyde  (cytosol)
   Genes: cbut:ATN24_10070

6. Protein-N(pai)-phosphohistidine:sugar N(pai)-phosphotransferase, EC 2.7.1.69
   beta-D-Mannose + Protein N-pros-phosphohistidine <=> D-mannose-6-phosphate + Protein histidine  (cytosol)
   Genes: lzh:D1B17_12095 or lalw:BTM29_03550

7. D-mannose-6-phosphate aldose-ketose-isomerase, EC 5.3.1.8
   D-mannose-6-phosphate <=> 6-O-phosphonato-beta-D-fructofuranose  (cytosol)
   Genes: cia:BEN51_02545

8. Diphosphate:Beta-D-Fructose-6-Phosphate 1-Phosphotransferase, EC 2.7.1.90
   PPi + 6-O-phosphonato-beta-D-fructofuranose <=> Phosphate + H+ + 1,6-di-O-phosphonato-beta-D-fructofuranose  (cytosol)
   Genes: cchv:BTM20_09110 or cchv:BTM20_04755

9. ATP:D-fructose 6-phosphotransferase, EC 2.7.1.1, 2.7.1.4
   ATP + D-Fructose <=> ADP + H+ + 6-O-phosphonato-beta-D-fructofuranose  (cytosol)
   Genes: cchv:BTM20_09920

10. Protein-N(pai)-phosphohistidine:sugar N(pai)-phosphotransferase, EC 2.7.1.69
   D-Fructose + Protein N-pros-phosphohistidine <=> D-fructose-1-phosphate + Protein histidine  (cytosol)
   Genes: vne:CFK40_04375 or cbut:ATN24_11400 or hoh:Hoch_6047

11. Fructose-1-Phosphate Kinase, EC 2.7.1.56
   ATP + D-fructose-1-phosphate <=> ADP + H+ + D-fructose-1,6-bisphosphate  (cytosol)
   Genes: cby:CLM_1923

12. Protein-N(pai)-phosphohistidine:sugar N(pai)-phosphotransferase, EC 2.7.1.69
   D-Mannitol + Protein N-pros-phosphohistidine <=> 1-O-phosphonato-D-mannitol + Protein histidine  (cytosol)
   Genes: dat:HRM2_08670

13. D-Allose-6-Phosphate Aldose-Ketose-Isomerase, EC 5.3.1.-
   D-Allose 6-phosphate <=> Allulose 6-phosphate  (cytosol)
   Genes: cbut:ATN24_03755 or pcay:FRD00_24375

14. D-Glucitol:NAD+ 2-oxidoreductase, EC 1.1.1.124, 1.1.1.138, 1.1.1.14
   NAD + Sorbitol <=> NADH + H+ + D-Fructose  (cytosol)
   Genes: cchv:BTM20_07300

Subsystem: Fructose and mannose metabolism